AGORA2 Acinetobacter baumannii TYTH 1: Purine catabolism
Organism: Acinetobacter baumannii TYTH 1
13 reactions and 14 genes.

reaction | equation | compartment | EC | gene rule | PMID
5AIZCDC: 5aizc decarboxylase | 5-amino-1-(5-phospho-D-ribosyl)imidazole-4-carboxylate + H+ → 5-amino-1-(5-phospho-D-ribosyl)imidazole + CO2 | cytosol | 4.1.1.21 | (M3Q_RS01040 and M3Q_RS01045) or M3Q_RS01040 or M3Q_RS01045 | -
ADA: Adenosine Deaminase | Adenosine + H2O + H+ → Inosine + Ammonium | cytosol | 3.5.4.4 | M3Q_RS07760 or M3Q_RS04625 | -
PUNP5: Purine-Nucleoside Phosphorylase (Inosine) | Inosine + phosphate ⇌ Hypoxanthine + alpha-D-Ribose 1-phosphate | cytosol | 2.4.2.1, 2.4.2.15 | M3Q_RS00785 or M3Q_RS02140 | -
PUNP6: Purine-Nucleoside Phosphorylase (Deoxyinosine) | Deoxyinosine + phosphate ⇌ 2-Deoxy-D-ribose 1-phosphate + Hypoxanthine | cytosol | 2.4.2.1, 2.4.2.4 | M3Q_RS02140 or M3Q_RS00785 | -
PUNP2: Purine-Nucleoside Phosphorylase (Deoxyadenosine) | 2-deoxyadenosine + phosphate ⇌ 2-Deoxy-D-ribose 1-phosphate + Adenine | cytosol | 2.4.2.1 | M3Q_RS00785 or M3Q_RS02140 | -
PUNP4: Purine-Nucleoside Phosphorylase (Deoxyguanosine) | Deoxyguanosine + phosphate ⇌ 2-Deoxy-D-ribose 1-phosphate + Guanine | cytosol | 2.4.2.1, 2.4.2.4 | M3Q_RS00785 or M3Q_RS02140 | -
GUAD: Guanine Deaminase | Guanine + H2O + H+ → Ammonium + Xanthine | cytosol | 3.5.4.3 | M3Q_RS01155 | -
XPPT: xanthine phosphoribosyltransferase | 5-Phospho-alpha-D-ribose 1-diphosphate + Xanthine → Diphosphate + Xanthosine 5-phosphate | cytosol | 2.4.2.22, 2.4.2.8 | M3Q_RS01145 or M3Q_RS17560 | -
r0502: Xanthine:NAD+ Oxidoreductase | H2O + NAD+ + Xanthine → H+ + NADH + Urate | cytosol | 1.17.1.4 | M3Q_RS14300 and M3Q_RS14295 and M3Q_RS14300 | -
PUNP3: Purine-Nucleoside Phosphorylase (Guanosine) | Guanosine + phosphate ⇌ Guanine + alpha-D-Ribose 1-phosphate | cytosol | 2.4.2.1, 2.4.2.15 | M3Q_RS02140 or M3Q_RS00785 | -
ALLTAH: Allantoate amidinohydrolase | allantoate + H2O ⇌ (-)-Ureidoglycolate + Urea | cytosol | 3.5.3.4 | M3Q_RS00475 | -
ALLTNR: (S)(+)-Allantoin racemase | Allantoin ⇌ (R)-Allantoin | cytosol | - | M3Q_RS09335 | -
NTD11: 5-Nucleotidase (IMP) | H2O + IMP → Inosine + phosphate | cytosol | 3.1.3.5, 3.1.3.99 | M3Q_RS10870 | -